Pathway: Metabolic pathways - Mycolicibacterium chitae (part 2 of 10)
KEGG pathway mcht01100
Organism: Mycolicibacterium chitae (Prokaryotes > Bacteria > Actinomycetota > Mycolicibacterium)
The steps and any description are KEGG's general ones. This genome's genes are matched to them by orthology.

Reductive pentose phosphate cycle (Calvin cycle) (module M00165, complete in this genome)
9) From the product of step 7: D-Erythrose 4-phosphate + D-Fructose 6-phosphate <=> Sedoheptulose 7-phosphate + D-Glyceraldehyde 3-phosphate. Sedoheptulose 7-phosphate + D-Glyceraldehyde 3-phosphate <=> D-Erythrose 4-phosphate + D-Fructose 6-phosphate (R08575, EC 2.2.1.2). Catalysed by transaldolase: tal (MCHIJ_41380).
10) From the product of step 8: Sedoheptulose 1,7-bisphosphate <=> Sedoheptulose 7-phosphate. Sedoheptulose 1,7-bisphosphate + H2O <=> Sedoheptulose 7-phosphate + Orthophosphate (R01845, EC 3.1.3.11, 3.1.3.37). Catalysed by fructose-1,6-bisphosphatase I / sedoheptulose-1,7-bisphosphatase: fbp.
11) Sedoheptulose 7-phosphate + D-Glyceraldehyde 3-phosphate <=> D-Ribose 5-phosphate + D-Xylulose 5-phosphate (R01641, EC 2.2.1.1). Catalysed by transketolase: tkt_1, tkt_2.
12) D-Ribose 5-phosphate <=> D-Ribulose 5-phosphate (R01056, EC 5.3.1.6). Catalysed by ribose 5-phosphate isomerase B: MCHIJ_30640.
13) From the product of step 11: D-Xylulose 5-phosphate <=> D-Ribulose 5-phosphate. D-Ribulose 5-phosphate <=> D-Xylulose 5-phosphate (R01529, EC 5.1.3.1). Catalysed by ribulose-phosphate 3-epimerase: rpe_1 (MCHIJ_41690), rpe_2 (MCHIJ_47270).
14) D-Ribulose 5-phosphate <=> D-Ribulose 1,5-bisphosphate. ATP + D-Ribulose 5-phosphate <=> ADP + D-Ribulose 1,5-bisphosphate (R01523, EC 2.7.1.19). Catalysed by phosphoribulokinase: prk (MCHIJ_47290).

Pentose phosphate pathway (Pentose phosphate cycle) (module M00004, complete in this genome)
1) beta-D-Glucose 6-phosphate <=> D-Glucono-1,5-lactone 6-phosphate. beta-D-Glucose 6-phosphate + NADP+ <=> D-Glucono-1,5-lactone 6-phosphate + NADPH + H+ (R02736, EC 1.1.1.363, 1.1.1.49). Catalysed by glucose-6-phosphate 1-dehydrogenase: zwf (MCHIJ_41390). Alternatively: beta-D-Glucose 6-phosphate + NAD+ <=> D-Glucono-1,5-lactone 6-phosphate + NADH + H+ (R10907, EC 1.1.1.363). Catalysed by glucose-6-phosphate 1-dehydrogenase: zwf.
2) D-Glucono-1,5-lactone 6-phosphate <=> 6-Phospho-D-gluconate. D-Glucono-1,5-lactone 6-phosphate + H2O <=> 6-Phospho-D-gluconate (R02035, EC 3.1.1.31). Catalysed by 6-phosphogluconolactonase: pgl (MCHIJ_41410).
3) 6-Phospho-D-gluconate <=> D-Ribulose 5-phosphate. 6-Phospho-D-gluconate + NADP+ <=> D-Ribulose 5-phosphate + CO2 + NADPH + H+ (R01528, EC 1.1.1.44). Catalysed by 6-phosphogluconate dehydrogenase: gnD (MCHIJ_15220), MCHIJ_36520, gnd (MCHIJ_37690). Alternatively: 6-Phospho-D-gluconate + NAD+ <=> D-Ribulose 5-phosphate + CO2 + NADH + H+ (R10221, EC 1.1.1.343). Catalysed by 6-phosphogluconate dehydrogenase: gnD, MCHIJ_36520, gnd.
4) D-Ribulose 5-phosphate <=> D-Xylulose 5-phosphate. Reaction R01529 (rpe_1, rpe_2), as in step 13 of module M00165.
5) From the product of step 3: D-Ribulose 5-phosphate <=> D-Ribose 5-phosphate. Reaction R01056 (MCHIJ_30640), as in step 12 of module M00165.
6) D-Ribose 5-phosphate + D-Xylulose 5-phosphate <=> Sedoheptulose 7-phosphate + D-Glyceraldehyde 3-phosphate. Reaction R01641 (tkt_1, tkt_2), as in step 11 of module M00165.
7) Sedoheptulose 7-phosphate + D-Glyceraldehyde 3-phosphate <=> D-Erythrose 4-phosphate + D-Fructose 6-phosphate. Reaction R08575 (tal), as in step 9 of module M00165.
8) D-Erythrose 4-phosphate + D-Xylulose 5-phosphate <=> D-Fructose 6-phosphate + D-Glyceraldehyde 3-phosphate. Reaction R01067 (tkt_1, tkt_2), as in step 7 of module M00165.
9) D-Fructose 6-phosphate <=> alpha-D-Glucose 6-phosphate. alpha-D-Glucose 6-phosphate <=> D-Fructose 6-phosphate (R13199, EC 5.3.1.9). Catalysed by glucose-6-phosphate isomerase: pgi_1 (MCHIJ_23340), pgi_2 (MCHIJ_36420).
10) alpha-D-Glucose 6-phosphate <=> beta-D-Glucose 6-phosphate (R02739, EC 5.3.1.9). Catalysed by glucose-6-phosphate isomerase: pgi_1, pgi_2.

Valine/isoleucine biosynthesis, pyruvate => valine / 2-oxobutanoate => isoleucine (module M00019, complete in this genome)
1) Pyruvate <=> (S)-2-Acetolactate. (S)-2-Acetolactate + CO2 <=> 2 Pyruvate (R00226, EC 2.2.1.6). Catalysed by acetolactate synthase I/II/III large subunit: ilvX (MCHIJ_20190), MCHIJ_36260, ilvB (MCHIJ_46040); acetolactate synthase I/III small subunit: ilvH (MCHIJ_46030).
2) (S)-2-Acetolactate <=> 3-Hydroxy-3-methyl-2-oxobutanoic acid (R05071, EC 1.1.1.86). Catalysed by ketol-acid reductoisomerase: ilvC (MCHIJ_46020).
3) 3-Hydroxy-3-methyl-2-oxobutanoic acid => (R)-2,3-Dihydroxy-3-methylbutanoate. (R)-2,3-Dihydroxy-3-methylbutanoate + NADP+ <=> 3-Hydroxy-3-methyl-2-oxobutanoic acid + NADPH + H+ (R04440, EC 1.1.1.86). Catalysed by ketol-acid reductoisomerase: ilvC.
  Alternative to steps 2-3: (S)-2-Acetolactate => (R)-2,3-Dihydroxy-3-methylbutanoate. (R)-2,3-Dihydroxy-3-methylbutanoate + NADP+ <=> (S)-2-Acetolactate + NADPH + H+ (R04439, EC 1.1.1.86). Catalysed by ketol-acid reductoisomerase: ilvC.
4) (R)-2,3-Dihydroxy-3-methylbutanoate <=> 3-Methyl-2-oxobutanoic acid. (R)-2,3-Dihydroxy-3-methylbutanoate <=> 3-Methyl-2-oxobutanoic acid + H2O (R04441, EC 4.2.1.9). Catalysed by dihydroxy-acid dehydratase: ilvD_2 (MCHIJ_07570).
5) 3-Methyl-2-oxobutanoic acid <=> L-Valine. L-Valine + 2-Oxoglutarate <=> 3-Methyl-2-oxobutanoic acid + L-Glutamate (R01214, EC 2.6.1.42). Catalysed by branched-chain amino acid aminotransferase: ilvE (MCHIJ_34220).
6) New starting compound: 2-Oxobutanoate <=> (S)-2-Aceto-2-hydroxybutanoate. Pyruvate + 2-Oxobutanoate <=> (S)-2-Aceto-2-hydroxybutanoate + CO2 (R08648, EC 2.2.1.6). Catalysed by acetolactate synthase I/II/III large subunit: ilvX, MCHIJ_36260, ilvB; acetolactate synthase I/III small subunit: ilvH.
7) (S)-2-Aceto-2-hydroxybutanoate <=> (R)-3-Hydroxy-3-methyl-2-oxopentanoate (R05069, EC 1.1.1.86). Catalysed by ketol-acid reductoisomerase: ilvC.
8) (R)-3-Hydroxy-3-methyl-2-oxopentanoate => (R)-2,3-Dihydroxy-3-methylpentanoate. (R)-2,3-Dihydroxy-3-methylpentanoate + NADP+ <=> (R)-3-Hydroxy-3-methyl-2-oxopentanoate + NADPH + H+ (R05068, EC 1.1.1.86). Catalysed by ketol-acid reductoisomerase: ilvC.
9) (R)-2,3-Dihydroxy-3-methylpentanoate <=> (S)-3-Methyl-2-oxopentanoic acid. (R)-2,3-Dihydroxy-3-methylpentanoate <=> (S)-3-Methyl-2-oxopentanoic acid + H2O (R05070, EC 4.2.1.9). Catalysed by dihydroxy-acid dehydratase: ilvD_2.
10) (S)-3-Methyl-2-oxopentanoic acid <=> L-Isoleucine. L-Isoleucine + 2-Oxoglutarate <=> (S)-3-Methyl-2-oxopentanoic acid + L-Glutamate (R02199, EC 2.6.1.42). Catalysed by branched-chain amino acid aminotransferase: ilvE.

Glycolysis (Embden-Meyerhof pathway), glucose => pyruvate (module M00001, complete in this genome)
1) alpha-D-Glucose <=> alpha-D-Glucose 6-phosphate. ATP + alpha-D-Glucose <=> ADP + alpha-D-Glucose 6-phosphate (R01786, EC 2.7.1.2). Catalysed by glucokinase: MCHIJ_01500. Alternatively: Polyphosphate + alpha-D-Glucose <=> Polyphosphate + alpha-D-Glucose 6-phosphate (R02189, EC 2.7.1.63). Catalysed by polyphosphate glucokinase: MCHIJ_43690.
2) alpha-D-Glucose 6-phosphate <=> D-Fructose 6-phosphate. Reaction R13199 (pgi_1, pgi_2), as in step 9 of module M00004.
3) D-Fructose 6-phosphate <=> D-Fructose 1,6-bisphosphate. ATP + D-Fructose 6-phosphate <=> ADP + D-Fructose 1,6-bisphosphate (R00756, EC 2.7.1.11). Catalysed by ATP-dependent phosphofructokinase / diphosphate-dependent phosphofructokinase: pfkA (MCHIJ_46110).
4) D-Fructose 1,6-bisphosphate <=> Glycerone phosphate + D-Glyceraldehyde 3-phosphate. Reaction R01068 (fbaB, MCHIJ_05180), as in step 5 of module M00165.
5) Glycerone phosphate <=> D-Glyceraldehyde 3-phosphate. Reaction R01015 (tpiA), as in step 4 of module M00165.
6) D-Glyceraldehyde 3-phosphate <=> 3-Phospho-D-glyceroyl phosphate. Reaction R01061 (gapA), as in step 3 of module M00165.
7) 3-Phospho-D-glyceroyl phosphate <=> 3-Phospho-D-glycerate. Reaction R01512 (pgk), as in step 2 of module M00165.
8) 3-Phospho-D-glycerate <=> 2-Phospho-D-glycerate. 2-Phospho-D-glycerate <=> 3-Phospho-D-glycerate (R01518, EC 5.4.2.11). Catalysed by 2,3-bisphosphoglycerate-dependent phosphoglycerate mutase: gpmA (MCHIJ_03460).
9) 2-Phospho-D-glycerate <=> Phosphoenolpyruvate. 2-Phospho-D-glycerate <=> Phosphoenolpyruvate + H2O (R00658, EC 4.2.1.11). Catalysed by enolase 1/2/3: eno (MCHIJ_24240).
10) Phosphoenolpyruvate <=> Pyruvate. ATP + Pyruvate <=> ADP + Phosphoenolpyruvate (R00200, EC 2.7.1.40). Catalysed by pyruvate kinase: MCHIJ_34830, pyk (MCHIJ_40360).

Histidine biosynthesis, PRPP => histidine (module M00026, complete in this genome)
1) 5-Phospho-alpha-D-ribose 1-diphosphate <=> 1-(5-Phospho-D-ribosyl)-ATP. 1-(5-Phospho-D-ribosyl)-ATP + Diphosphate <=> ATP + 5-Phospho-alpha-D-ribose 1-diphosphate (R01071, EC 2.4.2.17). Catalysed by ATP phosphoribosyltransferase: hisG (MCHIJ_35050).
2) 1-(5-Phospho-D-ribosyl)-ATP <=> Phosphoribosyl-AMP. 1-(5-Phospho-D-ribosyl)-ATP + H2O <=> Phosphoribosyl-AMP + Diphosphate (R04035, EC 3.6.1.31). Catalysed by phosphoribosyl-ATP pyrophosphohydrolase: hisE (MCHIJ_35040).
3) Phosphoribosyl-AMP <=> 5-(5-Phospho-D-ribosylaminoformimino)-1-(5-phosphoribosyl)-imidazole-4-carboxamide. Phosphoribosyl-AMP + H2O <=> 5-(5-Phospho-D-ribosylaminoformimino)-1-(5-phosphoribosyl)-imidazole-4-carboxamide (R04037, EC 3.5.4.19). Catalysed by phosphoribosyl-AMP cyclohydrolase: hisI (MCHIJ_40470).
4) 5-(5-Phospho-D-ribosylaminoformimino)-1-(5-phosphoribosyl)-imidazole-4-carboxamide <=> N-(5'-Phospho-D-1'-ribulosylformimino)-5-amino-1-(5''-phospho-D-ribosyl)-4-imidazolecarboxamide (R04640, EC 5.3.1.16). Catalysed by phosphoribosyl isomerase A: priA_1 (MCHIJ_40500).
5) N-(5'-Phospho-D-1'-ribulosylformimino)-5-amino-1-(5''-phospho-D-ribosyl)-4-imidazolecarboxamide <=> D-erythro-1-(Imidazol-4-yl)glycerol 3-phosphate. N-(5'-Phospho-D-1'-ribulosylformimino)-5-amino-1-(5''-phospho-D-ribosyl)-4-imidazolecarboxamide + L-Glutamine <=> D-erythro-1-(Imidazol-4-yl)glycerol 3-phosphate + 1-(5'-Phosphoribosyl)-5-amino-4-imidazolecarboxamide + L-Glutamate (R04558, EC 4.3.2.10). Catalysed by imidazole glycerol-phosphate synthase subunit HisF: hisF (MCHIJ_40480); imidazole glycerol-phosphate synthase subunit HisH: hisH (MCHIJ_40510).
6) D-erythro-1-(Imidazol-4-yl)glycerol 3-phosphate <=> 3-(Imidazol-4-yl)-2-oxopropyl phosphate. D-erythro-1-(Imidazol-4-yl)glycerol 3-phosphate <=> 3-(Imidazol-4-yl)-2-oxopropyl phosphate + H2O (R03457, EC 4.2.1.19). Catalysed by imidazoleglycerol-phosphate dehydratase: hisB (MCHIJ_40520).
7) 3-(Imidazol-4-yl)-2-oxopropyl phosphate <=> L-Histidinol phosphate. L-Histidinol phosphate + 2-Oxoglutarate <=> 3-(Imidazol-4-yl)-2-oxopropyl phosphate + L-Glutamate (R03243, EC 2.6.1.9). Catalysed by histidinol-phosphate aminotransferase: pat (MCHIJ_17030), hisC (MCHIJ_40530).
8) L-Histidinol phosphate <=> L-Histidinol. L-Histidinol phosphate + H2O <=> L-Histidinol + Orthophosphate (R03013, EC 3.1.3.15). Catalysed by histidinol-phosphatase: MCHIJ_48060.
9) L-Histidinol <=> L-Histidinal. L-Histidinol + NAD+ <=> L-Histidinal + NADH + H+ (R03012, EC 1.1.1.23). Catalysed by histidinol dehydrogenase: hisD (MCHIJ_40540).
10) L-Histidinal <=> L-Histidine. L-Histidinal + H2O + NAD+ <=> L-Histidine + NADH + H+ (R01163, EC 1.1.1.23). Catalysed by histidinol dehydrogenase: hisD.

Lysine biosynthesis, succinyl-DAP pathway, aspartate => lysine (module M00016, complete in this genome)
1) L-Aspartate <=> 4-Phospho-L-aspartate. ATP + L-Aspartate <=> ADP + 4-Phospho-L-aspartate (R00480, EC 2.7.2.4). Catalysed by aspartate kinase: ask (MCHIJ_17760).
2) 4-Phospho-L-aspartate <=> L-Aspartate 4-semialdehyde. L-Aspartate 4-semialdehyde + Orthophosphate + NADP+ <=> 4-Phospho-L-aspartate + NADPH + H+ (R02291, EC 1.2.1.11). Catalysed by aspartate-semialdehyde dehydrogenase: asd (MCHIJ_17770).
3) L-Aspartate 4-semialdehyde <=> (2S,4S)-4-Hydroxy-2,3,4,5-tetrahydrodipicolinate. L-Aspartate 4-semialdehyde + Pyruvate <=> (2S,4S)-4-Hydroxy-2,3,4,5-tetrahydrodipicolinate + H2O (R10147, EC 4.3.3.7). Catalysed by 4-hydroxy-tetrahydrodipicolinate synthase: MCHIJ_13960, MCHIJ_21020, dapA (MCHIJ_44240).
4) (2S,4S)-4-Hydroxy-2,3,4,5-tetrahydrodipicolinate <=> 2,3,4,5-Tetrahydrodipicolinate. 2,3,4,5-Tetrahydrodipicolinate + NAD+ + H2O <=> (2S,4S)-4-Hydroxy-2,3,4,5-tetrahydrodipicolinate + NADH + H+ (R04198, EC 1.17.1.8). Catalysed by 4-hydroxy-tetrahydrodipicolinate reductase: dapB_3 (MCHIJ_44370), dapB_4 (MCHIJ_47570). Alternatively: 2,3,4,5-Tetrahydrodipicolinate + NADP+ + H2O <=> (2S,4S)-4-Hydroxy-2,3,4,5-tetrahydrodipicolinate + NADPH + H+ (R04199, EC 1.17.1.8). Catalysed by 4-hydroxy-tetrahydrodipicolinate reductase: dapB_3, dapB_4.
5) 2,3,4,5-Tetrahydrodipicolinate <=> N-Succinyl-2-L-amino-6-oxoheptanedioate. Succinyl-CoA + 2,3,4,5-Tetrahydrodipicolinate + H2O <=> CoA + N-Succinyl-2-L-amino-6-oxoheptanedioate (R04365, EC 2.3.1.117). Catalysed by 2,3,4,5-tetrahydropyridine-2,6-dicarboxylate N-succinyltransferase: dapD (MCHIJ_26590).
6) N-Succinyl-2-L-amino-6-oxoheptanedioate <=> N-Succinyl-LL-2,6-diaminoheptanedioate. N-Succinyl-LL-2,6-diaminoheptanedioate + 2-Oxoglutarate <=> N-Succinyl-2-L-amino-6-oxoheptanedioate + L-Glutamate (R04475, EC 2.6.1.17). Catalysed by acetylornithine/N-succinyldiaminopimelate aminotransferase: argD (MCHIJ_35910); N-succinyldiaminopimelate aminotransferase: MCHIJ_22190.
7) N-Succinyl-LL-2,6-diaminoheptanedioate <=> LL-2,6-Diaminoheptanedioate. N-Succinyl-LL-2,6-diaminoheptanedioate + H2O <=> Succinate + LL-2,6-Diaminoheptanedioate (R02734, EC 3.5.1.18). Catalysed by succinyl-diaminopimelate desuccinylase: dapE (MCHIJ_26600).
8) LL-2,6-Diaminoheptanedioate <=> meso-2,6-Diaminoheptanedioate (R02735, EC 5.1.1.7). Catalysed by diaminopimelate epimerase: dapF (MCHIJ_43910).
9) meso-2,6-Diaminoheptanedioate <=> L-Lysine. meso-2,6-Diaminoheptanedioate <=> L-Lysine + CO2 (R00451, EC 4.1.1.20). Catalysed by diaminopimelate decarboxylase: lysA (MCHIJ_27900).

Methionine biosynthesis, aspartate => homoserine => methionine (module M00017, complete in this genome)
1) L-Aspartate <=> 4-Phospho-L-aspartate. Reaction R00480 (ask), as in step 1 of module M00016.
2) 4-Phospho-L-aspartate <=> L-Aspartate 4-semialdehyde. Reaction R02291 (asd), as in step 2 of module M00016.
3) L-Aspartate 4-semialdehyde <=> L-Homoserine. L-Homoserine + NAD+ <=> L-Aspartate 4-semialdehyde + NADH + H+ (R01773, EC 1.1.1.3). Catalysed by homoserine dehydrogenase: hom (MCHIJ_27910), MCHIJ_36820. Alternatively: L-Homoserine + NADP+ <=> L-Aspartate 4-semialdehyde + NADPH + H+ (R01775, EC 1.1.1.3). Catalysed by homoserine dehydrogenase: hom, MCHIJ_36820.
4) L-Homoserine <=> O-Succinyl-L-homoserine. Succinyl-CoA + L-Homoserine <=> CoA + O-Succinyl-L-homoserine (R01777, EC 2.3.1.46). Catalysed by homoserine O-acetyltransferase/O-succinyltransferase: metX (MCHIJ_51620).
5) O-Succinyl-L-homoserine <=> L-Cystathionine. O-Succinyl-L-homoserine + L-Cysteine <=> L-Cystathionine + Succinate (R03260, EC 2.5.1.48). Catalysed by cystathionine gamma-synthase: MCHIJ_25140.
6) From the product of step 3: L-Homoserine <=> O-Phospho-L-homoserine. ATP + L-Homoserine <=> ADP + O-Phospho-L-homoserine (R01771, EC 2.7.1.39). Catalysed by homoserine kinase: thrB (MCHIJ_27930).
7) O-Phospho-L-homoserine <=> L-Cystathionine. Reaction R13363. No gene is listed for this step.
8) L-Cystathionine <=> L-Homocysteine. L-Cystathionine + H2O <=> L-Homocysteine + Ammonia + Pyruvate (R01286, EC 4.4.1.13). Catalysed by cysteine-S-conjugate beta-lyase: MCHIJ_13810.
9) L-Homocysteine <=> L-Methionine. 5-Methyltetrahydrofolate + L-Homocysteine <=> Tetrahydrofolate + L-Methionine (R00946, EC 2.1.1.13). Catalysed by 5-methyltetrahydrofolate--homocysteine methyltransferase: MCHIJ_35000. Alternatively: 5-Methyltetrahydropteroyltri-L-glutamate + L-Homocysteine <=> Tetrahydropteroyltri-L-glutamate + L-Methionine (R04405, EC 2.1.1.14). Catalysed by 5-methyltetrahydropteroyltriglutamate--homocysteine methyltransferase: metE (MCHIJ_12340).

Cobalamin biosynthesis, cobyrinate a,c-diamide => cobalamin (module M00122, complete in this genome)
1) Cob(II)yrinate a,c diamide <=> Adenosyl cobyrinate a,c diamide. 2 ATP + 2 Cob(II)yrinate a,c diamide + [Reduced NADPH---hemoprotein reductase] <=> 2 Triphosphate + 2 Adenosyl cobyrinate a,c diamide + [Oxidized NADPH---hemoprotein reductase] (R12184, EC 2.5.1.17). Catalysed by cob(I)alamin adenosyltransferase: MCHIJ_28120; cob(I)alamin adenosyltransferase: cobO (MCHIJ_11890).
2) Adenosyl cobyrinate a,c diamide <=> Adenosyl cobyrinate hexaamide. Adenosyl cobyrinate a,c diamide + 4 L-Glutamine + 4 ATP + 4 H2O <=> Adenosyl cobyrinate hexaamide + 4 L-Glutamate + 4 Orthophosphate + 4 ADP (R05225, EC 6.3.5.10). Catalysed by adenosylcobyric acid synthase: cobQ (MCHIJ_11920).
3) Adenosyl cobyrinate hexaamide <=> Adenosyl cobinamide. ATP + Adenosyl cobyrinate hexaamide + (R)-1-Aminopropan-2-ol <=> ADP + Orthophosphate + Adenosyl cobinamide (R07302, EC 6.3.1.10). Catalysed by adenosylcobinamide-phosphate synthase: cobD (MCHIJ_33780).
4) Adenosyl cobinamide <=> Adenosyl cobinamide phosphate. Adenosyl cobinamide + ATP <=> Adenosyl cobinamide phosphate + ADP (R05221, EC 2.7.1.156). Catalysed by adenosylcobinamide kinase / adenosylcobinamide-phosphate guanylyltransferase: cobU (MCHIJ_11900). Alternatively: Adenosyl cobinamide + GTP <=> Adenosyl cobinamide phosphate + GDP (R06558, EC 2.7.1.156). Catalysed by adenosylcobinamide kinase / adenosylcobinamide-phosphate guanylyltransferase: cobU.
  Alternative to steps 3-4: Adenosyl cobyrinate hexaamide <=> Adenosyl cobinamide phosphate. Adenosyl cobyrinate hexaamide + D-1-Aminopropan-2-ol O-phosphate + ATP <=> Adenosyl cobinamide phosphate + ADP + Orthophosphate (R06529, EC 6.3.1.10). Catalysed by adenosylcobinamide-phosphate synthase: cobD.
5) Adenosyl cobinamide phosphate <=> Adenosine-GDP-cobinamide. Adenosyl cobinamide phosphate + GTP <=> Adenosine-GDP-cobinamide + Diphosphate (R05222, EC 2.7.7.62). Catalysed by adenosylcobinamide kinase / adenosylcobinamide-phosphate guanylyltransferase: cobU.
6) New starting compound: Dimethylbenzimidazole <=> N1-(5-Phospho-alpha-D-ribosyl)-5,6-dimethylbenzimidazole. Nicotinate D-ribonucleotide + Dimethylbenzimidazole <=> Nicotinate + N1-(5-Phospho-alpha-D-ribosyl)-5,6-dimethylbenzimidazole + H+ (R04148, EC 2.4.2.21). Catalysed by nicotinate-nucleotide--dimethylbenzimidazole phosphoribosyltransferase: cobT (MCHIJ_34240).
7) N1-(5-Phospho-alpha-D-ribosyl)-5,6-dimethylbenzimidazole <=> alpha-Ribazole. N1-(5-Phospho-alpha-D-ribosyl)-5,6-dimethylbenzimidazole + H2O <=> alpha-Ribazole + Orthophosphate (R04594, EC 3.1.3.73). Catalysed by ribonuclease H / adenosylcobalamin/alpha-ribazole phosphatase: MCHIJ_33840.
8) Adenosine-GDP-cobinamide + alpha-Ribazole <=> Cobamide coenzyme. Cobamide coenzyme + GMP <=> Adenosine-GDP-cobinamide + alpha-Ribazole (R05223, EC 2.7.8.26). Catalysed by adenosylcobinamide-GDP ribazoletransferase: cobS (MCHIJ_34230).

Leucine degradation, leucine => acetoacetate + acetyl-CoA (module M00036, complete in this genome)
1) L-Leucine <=> 4-Methyl-2-oxopentanoate. L-Leucine + 2-Oxoglutarate <=> 4-Methyl-2-oxopentanoate + L-Glutamate (R01090, EC 2.6.1.42). Catalysed by branched-chain amino acid aminotransferase: ilvE.
2) 4-Methyl-2-oxopentanoate + Enzyme N6-(lipoyl)lysine => [Dihydrolipoyllysine-residue (2-methylpropanoyl)transferase] S-(3-methylbutanoyl)dihydrolipoyllysine. 4-Methyl-2-oxopentanoate + Thiamin diphosphate <=> 3-Methyl-1-hydroxybutyl-ThPP + CO2 (R07601, EC 1.2.4.4). Catalysed by 2-oxoisovalerate dehydrogenase E1 component subunit alpha: MCHIJ_30300; 2-oxoisovalerate dehydrogenase E1 component subunit beta: MCHIJ_30310. Then: 3-Methyl-1-hydroxybutyl-ThPP + Enzyme N6-(lipoyl)lysine <=> [Dihydrolipoyllysine-residue (2-methylpropanoyl)transferase] S-(3-methylbutanoyl)dihydrolipoyllysine + Thiamin diphosphate (R07602, EC 1.2.4.4). Catalysed by 2-oxoisovalerate dehydrogenase E1 component subunit alpha: MCHIJ_30300; 2-oxoisovalerate dehydrogenase E1 component subunit beta: MCHIJ_30310.
3) [Dihydrolipoyllysine-residue (2-methylpropanoyl)transferase] S-(3-methylbutanoyl)dihydrolipoyllysine <=> 3-Methylbutanoyl-CoA + Enzyme N6-(dihydrolipoyl)lysine. 3-Methylbutanoyl-CoA + Enzyme N6-(dihydrolipoyl)lysine <=> CoA + [Dihydrolipoyllysine-residue (2-methylpropanoyl)transferase] S-(3-methylbutanoyl)dihydrolipoyllysine (R04097, EC 2.3.1.168). Catalysed by 2-oxoisovalerate dehydrogenase E2 component (dihydrolipoyl transacylase): MCHIJ_30320.
4) Enzyme N6-(dihydrolipoyl)lysine <=> Enzyme N6-(lipoyl)lysine. Reaction R07618 (lpdA), as in step 6 of module M00009.
5) From the product of step 3: 3-Methylbutanoyl-CoA <=> 3-Methylcrotonyl-CoA. 3-Methylbutanoyl-CoA + FAD <=> 3-Methylcrotonyl-CoA + FADH2 (R04095, EC 1.3.8.7). Catalysed by acyl-CoA dehydrogenase: MCHIJ_02260, MCHIJ_07130, MCHIJ_08230, fadE1, MCHIJ_11840, MCHIJ_17120, fadE13, MCHIJ_28860, MCHIJ_28900, MCHIJ_29480, MCHIJ_32390, acd_2, MCHIJ_36480, MCHIJ_36990, MCHIJ_42980, MCHIJ_48080, MCHIJ_48150.
6) 3-Methylcrotonyl-CoA <=> 3-Methylglutaconyl-CoA. ATP + 3-Methylcrotonyl-CoA + HCO3- <=> ADP + Orthophosphate + 3-Methylglutaconyl-CoA (R04138, EC 6.4.1.4). Catalysed by 3-methylcrotonyl-CoA carboxylase alpha subunit: MCHIJ_30260; 3-methylcrotonyl-CoA carboxylase beta subunit: MCHIJ_30250.
7) 3-Methylglutaconyl-CoA <=> (S)-3-Hydroxy-3-methylglutaryl-CoA. (S)-3-Hydroxy-3-methylglutaryl-CoA <=> 3-Methylglutaconyl-CoA + H2O (R02085, EC 4.2.1.18). Catalysed by methylglutaconyl-CoA hydratase: MCHIJ_32280.
8) (S)-3-Hydroxy-3-methylglutaryl-CoA <=> Acetoacetate. (S)-3-Hydroxy-3-methylglutaryl-CoA <=> Acetyl-CoA + Acetoacetate (R01360, EC 4.1.3.4). Catalysed by hydroxymethylglutaryl-CoA lyase: MCHIJ_48130.

Gluconeogenesis, oxaloacetate => fructose-6P (module M00003, complete in this genome)
1) Oxaloacetate <=> Phosphoenolpyruvate. GTP + Oxaloacetate <=> GDP + Phosphoenolpyruvate + CO2 (R00431, EC 4.1.1.32). Catalysed by phosphoenolpyruvate carboxykinase (GTP): pckG (MCHIJ_07330). Alternatively: ITP + Oxaloacetate <=> IDP + Phosphoenolpyruvate + CO2 (R00726, EC 4.1.1.32). Catalysed by phosphoenolpyruvate carboxykinase (GTP): pckG.
2) Phosphoenolpyruvate <=> 2-Phospho-D-glycerate. Reaction R00658 (eno), as in step 9 of module M00001.
3) 2-Phospho-D-glycerate <=> 3-Phospho-D-glycerate. Reaction R01518 (gpmA), as in step 8 of module M00001.
4) 3-Phospho-D-glycerate <=> 3-Phospho-D-glyceroyl phosphate. Reaction R01512 (pgk), as in step 2 of module M00165.
5) 3-Phospho-D-glyceroyl phosphate <=> D-Glyceraldehyde 3-phosphate. Reaction R01061 (gapA), as in step 3 of module M00165.
6) D-Glyceraldehyde 3-phosphate <=> Glycerone phosphate. Reaction R01015 (tpiA), as in step 4 of module M00165.
7) Glycerone phosphate + D-Glyceraldehyde 3-phosphate <=> D-Fructose 1,6-bisphosphate. Reaction R01068 (fbaB, MCHIJ_05180), as in step 5 of module M00165.
8) D-Fructose 1,6-bisphosphate <=> D-Fructose 6-phosphate. Reaction R00762 (fbp, glpX), as in step 6 of module M00165.

Heme biosynthesis, bacteria, glutamyl-tRNA => coproporphyrin III => heme (module M00926, complete in this genome)
1) L-Glutamyl-tRNA(Glu) <=> (S)-4-Amino-5-oxopentanoate. L-Glutamyl-tRNA(Glu) + NADPH + H+ <=> (S)-4-Amino-5-oxopentanoate + tRNA(Glu) + NADP+ (R04109, EC 1.2.1.70). Catalysed by glutamyl-tRNA reductase: hemA (MCHIJ_03300).
2) (S)-4-Amino-5-oxopentanoate <=> 5-Aminolevulinate. 5-Aminolevulinate <=> (S)-4-Amino-5-oxopentanoate (R02272, EC 5.4.3.8). Catalysed by glutamate-1-semialdehyde 2,1-aminomutase: hemL (MCHIJ_03130), MCHIJ_13350.
3) 5-Aminolevulinate <=> Porphobilinogen. 2 5-Aminolevulinate <=> Porphobilinogen + 2 H2O (R00036, EC 4.2.1.24). Catalysed by porphobilinogen synthase: hemB (MCHIJ_03270).
4) Porphobilinogen <=> Hydroxymethylbilane. 4 Porphobilinogen + H2O <=> Hydroxymethylbilane + 4 Ammonia (R00084, EC 2.5.1.61). Catalysed by hydroxymethylbilane synthase: hemC (MCHIJ_03290).
5) Hydroxymethylbilane <=> Uroporphyrinogen III. Hydroxymethylbilane <=> Uroporphyrinogen III + H2O (R03165, EC 4.2.1.75). Catalysed by uroporphyrinogen-III synthase: MCHIJ_06690; uroporphyrinogen III methyltransferase / synthase: hemD (MCHIJ_03280).
6) Uroporphyrinogen III <=> Coproporphyrinogen III. Uroporphyrinogen III <=> Coproporphyrinogen III + 4 CO2 (R03197, EC 4.1.1.37). Catalysed by uroporphyrinogen decarboxylase: hemE (MCHIJ_43490).
7) Coproporphyrinogen III <=> Coproporphyrin III. Coproporphyrinogen III + 3 Oxygen <=> Coproporphyrin III + 3 Hydrogen peroxide (R04178, EC 1.3.3.15). Catalysed by protoporphyrinogen/coproporphyrinogen III oxidase: hemG (MCHIJ_43480).
8) Coproporphyrin III <=> Fe-coproporphyrin III. Fe-coproporphyrin III + 2 H+ <=> Coproporphyrin III + Fe2+ (R11329, EC 4.99.1.9). Catalysed by protoporphyrin/coproporphyrin ferrochelatase: hemH (MCHIJ_41010).
9) Fe-coproporphyrin III <=> Heme. Fe-coproporphyrin III + 2 Hydrogen peroxide <=> Heme + 2 CO2 + 4 H2O (R11522, EC 1.3.98.5). Catalysed by hydrogen peroxide-dependent heme synthase: MCHIJ_43470.

Deoxyribonucleotide biosynthesis, ADP/GDP/CDP/UDP => dATP/dGTP/dCTP/dUTP (module M00053, complete in this genome)
1) ADP <=> dADP. dADP + Thioredoxin disulfide + H2O <=> Thioredoxin + ADP (R02017, EC 1.17.4.1). Catalysed by ribonucleoside-diphosphate reductase alpha chain: nrdE (MCHIJ_46620); ribonucleoside-diphosphate reductase beta chain: MCHIJ_08350, nrdF2 (MCHIJ_46510).
2) dADP <=> dATP. ATP + dADP <=> ADP + dATP (R01137, EC 2.7.4.6). Catalysed by nucleoside-diphosphate kinase: ndkA (MCHIJ_31070).
3) New starting compound: GDP <=> dGDP. dGDP + Thioredoxin disulfide + H2O <=> GDP + Thioredoxin (R02019, EC 1.17.4.1). Catalysed by ribonucleoside-diphosphate reductase alpha chain: nrdE; ribonucleoside-diphosphate reductase beta chain: MCHIJ_08350, nrdF2.
4) dGDP <=> dGTP. ATP + dGDP <=> ADP + dGTP (R01857, EC 2.7.4.6). Catalysed by nucleoside-diphosphate kinase: ndkA.
5) New starting compound: CDP <=> dCDP. dCDP + Thioredoxin disulfide + H2O <=> Thioredoxin + CDP (R02024, EC 1.17.4.1). Catalysed by ribonucleoside-diphosphate reductase alpha chain: nrdE; ribonucleoside-diphosphate reductase beta chain: MCHIJ_08350, nrdF2.
6) dCDP <=> dCTP. ATP + dCDP <=> ADP + dCTP (R02326, EC 2.7.4.6). Catalysed by nucleoside-diphosphate kinase: ndkA.
7) New starting compound: UDP <=> dUDP. dUDP + Thioredoxin disulfide + H2O <=> Thioredoxin + UDP (R02018, EC 1.17.4.1). Catalysed by ribonucleoside-diphosphate reductase alpha chain: nrdE; ribonucleoside-diphosphate reductase beta chain: MCHIJ_08350, nrdF2.
8) dUDP <=> dUTP. ATP + dUDP <=> ADP + dUTP (R02331, EC 2.7.4.6). Catalysed by nucleoside-diphosphate kinase: ndkA.

Siroheme biosynthesis, glutamyl-tRNA => siroheme (module M00846, complete in this genome)
1) L-Glutamyl-tRNA(Glu) <=> (S)-4-Amino-5-oxopentanoate. Reaction R04109 (hemA), as in step 1 of module M00926.
2) (S)-4-Amino-5-oxopentanoate <=> 5-Aminolevulinate. Reaction R02272 (hemL, MCHIJ_13350), as in step 2 of module M00926.
3) 5-Aminolevulinate <=> Porphobilinogen. Reaction R00036 (hemB), as in step 3 of module M00926.
4) Porphobilinogen <=> Hydroxymethylbilane. Reaction R00084 (hemC), as in step 4 of module M00926.
5) Hydroxymethylbilane <=> Uroporphyrinogen III. Reaction R03165 (MCHIJ_06690, hemD), as in step 5 of module M00926.
6) Uroporphyrinogen III <=> Precorrin 2. 2 S-Adenosyl-L-methionine + Uroporphyrinogen III <=> 2 S-Adenosyl-L-homocysteine + Precorrin 2 (R03194, EC 2.1.1.107). Catalysed by uroporphyrin-III C-methyltransferase / precorrin-2 dehydrogenase / sirohydrochlorin ferrochelatase: cysG (MCHIJ_44820); uroporphyrinogen III methyltransferase / synthase: hemD.
7) Precorrin 2 <=> Sirohydrochlorin. Precorrin 2 + NAD+ <=> Sirohydrochlorin + NADH + H+ (R03947, EC 1.3.1.76). Catalysed by uroporphyrin-III C-methyltransferase / precorrin-2 dehydrogenase / sirohydrochlorin ferrochelatase: cysG.
8) Sirohydrochlorin <=> Siroheme. Siroheme + 2 H+ <=> Fe2+ + Sirohydrochlorin (R02864, EC 4.99.1.4). Catalysed by uroporphyrin-III C-methyltransferase / precorrin-2 dehydrogenase / sirohydrochlorin ferrochelatase: cysG.

Methylcitrate cycle (module M00982, complete in this genome)
1) Oxaloacetate + Propanoyl-CoA <=> 2-Methylcitrate. 2-Methylcitrate + CoA <=> Propanoyl-CoA + Oxaloacetate + H2O (R00931, EC 2.3.3.5). Catalysed by 2-methylcitrate synthase: gltA1.
2) 2-Methylcitrate <=> 2-Methyl-trans-aconitate. Reaction R11263. No gene is listed for this step.
3) 2-Methyl-trans-aconitate <=> (Z)-But-2-ene-1,2,3-tricarboxylate. Reaction R11264. No gene is listed for this step.
